Alcanivorax-pacificus (paromita98/RECONSTRUCTION-OF-GENOME-SCALE-METABOLIC-MODEL): mevalonate pathway IV (archaea)
Organism: Isoalcanivorax pacificus
5 reactions and 6 genes.

1. Acetyl-CoA:acetyl-CoA C-acetyltransferase, EC 2.3.1.16, 2.3.1.9
   2 Acetyl-CoA ⇌ CoA + Acetoacetyl-CoA  (cytosol)
   Genes: NZ_CP004387_1_1227813_1226635 or NZ_CP004387_1_124381_123227 or NZ_CP004387_1_2464386_2463169 or NZ_CP004387_1_2850928_2852100 or NZ_CP004387_1_2972515_2971325

2. Isopentenyl-diphosphate delta3-delta2-isomerase, EC 5.3.3.2
   Isopentenyldiphosphate ⇌ DMAPP  (cytosol)

3. butanoyl-CoA:acetyl-CoA C-butanoyltransferase, EC 2.3.1.16
   Acetyl-CoA + Butyryl-CoA ⇌ CoA + 3-Oxohexanoyl-CoA  (cytosol)

4. (R)-Mevalonate:NADP+ oxidoreductase (CoA acylating), EC 1.1.1.34
   2 H+ + 2 NADPH + HMG-CoA → 2 NADP + CoA + Mevalonic acid  (cytosol)
   Genes: NZ_CP004387_1_129575_130849

5. Isopentenyl phosphate isomerase, EC 5.3.3.2
   Isopentenyl phosphate ⇌ DMAP  (cytosol)